One subsystem of . (ModelSEED/MicrobiomeNotebooks), a genome-scale metabolic model of an organism or community that the file does not name: 13 reactions and 25 genes.
The model file names no subsystems; reactions are grouped by the subsystem or pathway that their identifiers have in BiGG, VMH, KEGG or MetaCyc, so a group may be only a fragment of its pathway.

reaction | equation | compartment | EC | gene rule | PMID
Carbon-dioxide:ammonia ligase (ADP-forming,carbamate-phosphorylating) | H2O + 2 ATP + CO2 + NH3 -> 2 ADP + Phosphate + 3 H+ + Carbamoylphosphate | cytosol | 6.3.4.16, 6.3.4.16- | OLPOLE_04895 or OLPOLE_18155 | -
L-aspartate:L-glutamine amido-ligase (AMP-forming) | H2O + ATP + L-Aspartate + L-Glutamine -> PPi + AMP + L-Glutamate + 2 H+ + L-Asparagine | cytosol | 6.3.5.4 | OLPOLE_20110 | -
L-glutamine:D-fructose-6-phosphate isomerase (deaminating) | L-Glutamine + D-fructose-6-phosphate <-> L-Glutamate + D-Glucosamine phosphate | cytosol | 2.6.1.16 | OLPOLE_06000 or OLPOLE_07245 | -
L-Glutamate:ammonia ligase (ADP-forming) | ATP + NH3 + L-Glutamate -> ADP + Phosphate + L-Glutamine + H+ | cytosol | 6.3.1.2 | OLPOLE_06210 or OLPOLE_06210 or OLPOLE_18205 or OLPOLE_18170 or OLPOLE_18205 | -
L-Glutamine amidohydrolase | H2O + L-Glutamine -> NH3 + L-Glutamate | cytosol | 3.5.1.2, 3.5.1.38, 6.3.5.4 | OLPOLE_18230 and OLPOLE_12055 and OLPOLE_18235 | -
L-Glutamate:NADP+ oxidoreductase (deaminating) | H2O + NADP + L-Glutamate <-> NADPH + NH3 + 2-Oxoglutarate + H+ | cytosol | 1.4.1.3, 1.4.1.4 | OLPOLE_10065 or OLPOLE_15700 or OLPOLE_18195 | -
L-Aspartate:2-oxoglutarate aminotransferase | 2-Oxoglutarate + L-Aspartate <-> L-Glutamate + Oxaloacetate | cytosol | 2.6.1.1 | OLPOLE_04285 or OLPOLE_11390 or OLPOLE_13770 or OLPOLE_19060 or OLPOLE_19585 or OLPOLE_14835 | -
L-Glutamate:NADP+ oxidoreductase (transaminating) | NADP + 2 L-Glutamate <-> NADPH + 2-Oxoglutarate + L-Glutamine + H+ | cytosol | 1.4.1.13 | OLPOLE_15700 and OLPOLE_18195 | -
L-Asparagine amidohydrolase | H2O + L-Asparagine -> NH3 + L-Aspartate | cytosol | 3.5.1.1, 3.5.1.38 | OLPOLE_10870 | -
L-Aspartate:ammonia ligase (AMP-forming) | ATP + NH3 + L-Aspartate -> PPi + AMP + 2 H+ + L-Asparagine | cytosol | 6.3.1.1, 6.3.5.4 | OLPOLE_18275 | -
aspartate racemase | L-Aspartate <-> D-Aspartate | cytosol | 5.1.1.13 | OLPOLE_20105 | -
L-Citrulline:L-aspartate ligase (AMP-forming) | ATP + L-Aspartate + Citrulline -> PPi + AMP + 2 H+ + L-Argininosuccinate | cytosol | 6.3.4.5 | OLPOLE_13005 | -
2-(Nomega-L-arginino)succinate arginine-lyase (fumarate-forming) | L-Argininosuccinate <-> L-Arginine + Fumarate | cytosol | 4.3.2.1 | OLPOLE_13035 | -

Subsystem: Alanine, aspartate and glutamate metabolism